One subsystem of output_orthofinder_from_IAI1 (PaulineGHG/aucomana), a genome-scale metabolic model of an organism or community that the file does not name: 13 reactions and 19 genes.

1. malate dehydrogenase, (decarboxylating, NAD-requiring) (malic enzyme)
   (S)-malate + NAD+ -> pyruvate + CO2 + NADH  (cytosol)
   Genes: UTI89_C1697

2. phosphoenolpyruvate synthase
   H2O + ATP + pyruvate <-> 2 H+ + phosphate + phosphoenolpyruvate + AMP  (cytosol)
   Genes: UTI89_C1895

3. putative enolase/dehydratase
   2-phospho-D-glycerate <-> H2O + phosphoenolpyruvate  (cytosol)
   Genes: (UTI89_C4552) or (UTI89_C3148) or (UTI89_C1768)

4. phosphoglyceromutase 1
   2-phospho-D-glycerate <-> 3-phospho-D-glycerate  (cytosol)
   Genes: (UTI89_C0752) or (UTI89_C4157)

5. phosphoglycerate kinase
   3-phospho-D-glycerate + ATP <-> 3-phospho-D-glyceroyl phosphate + ADP  (cytosol)
   Genes: UTI89_C3309

6. glyceraldehyde-3-phosphate dehydrogenase C
   D-glyceraldehyde 3-phosphate + phosphate + NAD+ <-> H+ + 3-phospho-D-glyceroyl phosphate + NADH  (cytosol)
   Genes: (UTI89_C1975) or (UTI89_C1638)

7. fructose-bisphosphate aldolase class I
   β-D-fructose 1,6-bisphosphate <-> glycerone phosphate + D-glyceraldehyde 3-phosphate  (cytosol)
   Genes: (UTI89_C2371) or (UTI89_C3308)

8. triosephosphate isomerase
   D-glyceraldehyde 3-phosphate <-> glycerone phosphate  (cytosol)
   Genes: UTI89_C4503

9. fructose-1,6-bisphosphatase I
   β-D-fructose 1,6-bisphosphate + H2O -> phosphate + β-D-fructofuranose 6-phosphate  (cytosol)
   Genes: (UTI89_C4836) or (UTI89_C4509)

10. glucosephosphate isomerase
   D-glucopyranose 6-phosphate <-> β-D-fructofuranose 6-phosphate  (cytosol)
   Genes: UTI89_C4593

11. malate dehydrogenase, (decarboxylating, NAD-requiring) (malic enzyme)
   (S)-malate + NAD+ <-> oxaloacetate + NADH + H+  (cytosol)
   Genes: (UTI89_C3667) or (UTI89_C1697)

12. phosphoenolpyruvate carboxykinase
   oxaloacetate + ATP -> phosphoenolpyruvate + ADP + CO2  (cytosol)
   Genes: UTI89_C3903

13. putative fused malic enzyme oxidoreductase; putative phosphotransacetylase
   (S)-malate + NADP+ -> pyruvate + CO2 + NADPH  (cytosol)
   Genes: UTI89_C2787

Subsystem: gluconeogenesis I